One subsystem of Escherichia coli str. K-12 substr. MG1655after shrinking model's content (Porthmeus/MeMoMe), a genome-scale metabolic model of Escherichia coli str. K-12 substr. MG1655: 9 reactions and 17 genes.

reaction | equation | compartment | EC | gene rule | PMID
Acetyl Coenzyme A Synthetase | acetate + ATP + CoA => Acetyl-CoA + AMP + Diphosphate | cytoplasm | 6.2.1.1 | 511145.12.peg.4192 | -
Enolase | D-Glycerate 2-phosphate <=> H2O + Phosphoenolpyruvate | cytoplasm | 4.2.1.11 | 511145.12.peg.2879 | -
glucose-1-phosphate adenylyltransferase | ATP + D-Glucose 1-phosphate + H+ => ADP alpha-D-glucoside(2-) + Diphosphate | cytoplasm | 2.7.7.27 | 511145.12.peg.3527 | -
L-Lactate Dehydrogenase | (S)-lactate + NAD+ <=> H+ + NADH + pyruvate | cytoplasm | 1.1.1.27 | (511145.12.peg.314 and 511145.12.peg.315 and 511145.12.peg.316) or 511145.12.peg.3724 | -
Glucose-6-Phosphate Isomerase | D-Glucose 6-phosphate <=> D-Fructose 6-phosphate | cytoplasm | 5.3.1.9 | 511145.12.peg.4138 | -
Phosphoglycerate Mutase | D-Glycerate 2-phosphate <=> 3-Phospho-D-glycerate | cytoplasm | 5.4.2.1, 5.4.2.11, 5.4.2.12 | 511145.12.peg.3732 or 511145.12.peg.4544 or 511145.12.peg.780 | -
Phosphoglycerate Kinase | 3-Phospho-D-glycerate + ATP <=> 3-Phospho-D-glyceroyl phosphate + ADP | cytoplasm | 2.7.2.3 | 511145.12.peg.3021 | -
Glyceraldehyde-3-Phosphate Dehydrogenase | Glyceraldehyde 3-phosphate + NAD+ + phosphate <=> 3-Phospho-D-glyceroyl phosphate + H+ + NADH | cytoplasm | 1.2.1.12, 1.2.1.59 | (511145.12.peg.1479 and 511145.12.peg.1480 and 511145.12.peg.1481) or 511145.12.peg.1852 | -
Triose-Phosphate Isomerase | Dihydroxyacetone phosphate <=> Glyceraldehyde 3-phosphate | cytoplasm | 5.3.1.1 | 511145.12.peg.4036 | -

Genes: 511145.12.peg.4192, 511145.12.peg.2879, 511145.12.peg.1479, 511145.12.peg.1480, 511145.12.peg.1481, 511145.12.peg.1852, 511145.12.peg.3527, 511145.12.peg.314, 511145.12.peg.315, 511145.12.peg.316, 511145.12.peg.3724, 511145.12.peg.4138, 511145.12.peg.3021, 511145.12.peg.3732, 511145.12.peg.4544, 511145.12.peg.780, 511145.12.peg.4036

Subsystem: Glycolysis/gluconeogenesis